Cbuty.tcds.top4.gramPosN.cim8.manual (NoraBeier/cAAMsGEMs_of_SIHUMIx): Glutamate metabolism
Organism: an organism or community that the file does not name
5 reactions and 8 genes.
The model file names no subsystems; reactions are grouped by the subsystem or pathway that their identifiers have in BiGG, VMH, KEGG or MetaCyc, so a group may be only a fragment of its pathway.

- ATP + L-Glutamate + Ammonium => ADP + L-Glutamine + H+ + Phosphate in the cytosol. Glutamine synthetase (EC 6.3.1.2), encoded by lcl_CP040626_1_prot_QMW90170_1_785 or lcl_CP040626_1_prot_QMW92702_1_3419.
- L-Glutamine + H2O => L-Glutamate + Ammonium in the cytosol. Glutaminase (EC 1.4.1.13, 1.4.7.1, 3.5.1.2, 3.5.1.38, 4.3.3.6, 6.3.4.2, 6.3.5.2, 6.3.5.4, 6.3.5.5), encoded by lcl_CP040626_1_prot_QMW90083_1_694 or lcl_CP040626_1_prot_QMW92420_1_3132 or lcl_CP040626_1_prot_QMW92707_1_3424.
- L-Glutamate + H2O + NADP+ <=> 2-Oxoglutarate + H+ + NADPH + Ammonium in the cytosol. Glutamate dehydrogenase (NADP) (EC 1.4.1.13, 1.4.1.3, 1.4.1.4), encoded by lcl_CP040626_1_prot_QMW92161_1_2862.
- 2-Oxoglutarate + L-Glutamine + H+ + NADH => 2 L-Glutamate + NAD+ in the cytosol. Glutamate synthase  NADH2 (EC 1.4.1.14), encoded by lcl_CP040626_1_prot_QMW90083_1_694 or (lcl_CP040626_1_prot_QMW90172_1_787 and lcl_CP040626_1_prot_QMW90173_1_788).
- 2-Oxoglutarate + L-Glutamine + H+ + NADPH => 2 L-Glutamate + NADP+ in the cytosol. Glutamate synthase (NADPH) (EC 1.4.1.13), encoded by lcl_CP040626_1_prot_QMW90083_1_694 or lcl_CP040626_1_prot_QMW90172_1_787.

Genes: lcl_CP040626_1_prot_QMW90170_1_785, lcl_CP040626_1_prot_QMW92702_1_3419, lcl_CP040626_1_prot_QMW92161_1_2862, lcl_CP040626_1_prot_QMW90083_1_694, lcl_CP040626_1_prot_QMW92420_1_3132, lcl_CP040626_1_prot_QMW92707_1_3424, lcl_CP040626_1_prot_QMW90172_1_787, lcl_CP040626_1_prot_QMW90173_1_788